# Arginine biosynthesis - Enterobacter sp. E20
KEGG pathway enx00220
Organism: Enterobacter sp. E20 (Prokaryotes > Bacteria > Enterobacteria > Enterobacter)
Genes are placed on KEGG's reference pathway by orthology. The organism may not use every step.
Only part of this genome's gene assignments is listed here.
Class: Metabolism > Amino acid metabolism

Ornithine biosynthesis, glutamate => ornithine (module M00028, complete in this genome):
1. L-Glutamate => N-Acetyl-L-glutamate. Acetyl-CoA + L-Glutamate <=> CoA + N-Acetyl-L-glutamate (R00259, EC 2.3.1.1). Catalysed by amino-acid N-acetyltransferase: NI40_017860.
2. N-Acetyl-L-glutamate => N-Acetyl-L-glutamate 5-phosphate. Reaction R02649.
3. N-Acetyl-L-glutamate 5-phosphate => N-Acetyl-L-glutamate 5-semialdehyde. Reaction R03443.
4. N-Acetyl-L-glutamate 5-semialdehyde => N-Acetylornithine. N-Acetylornithine + 2-Oxoglutarate <=> N-Acetyl-L-glutamate 5-semialdehyde + L-Glutamate (R02283, EC 2.6.1.11). Catalysed by acetylornithine/N-succinyldiaminopimelate aminotransferase: argD (NI40_020500).
5. N-Acetylornithine => L-Ornithine. N-Acetylornithine + H2O <=> Acetate + L-Ornithine (R00669, EC 3.5.1.16). Catalysed by acetylornithine deacetylase: NI40_021630.

Further reactions:
  N-Acetyl-L-citrulline => L-Citrulline. N-Acetyl-L-citrulline + H2O <=> Acetate + L-Citrulline (R09107, EC 3.5.1.16). Catalysed by acetylornithine deacetylase: NI40_021630.
  Ammonia => L-Glutamine. ATP + L-Glutamate + Ammonia <=> ADP + Orthophosphate + L-Glutamine (R00253, EC 6.3.1.2). Catalysed by glutamine synthetase: glnA (NI40_021980).
  L-Glutamine => Carbamoyl phosphate. 2 ATP + L-Glutamine + HCO3- + H2O <=> 2 ADP + Orthophosphate + L-Glutamate + Carbamoyl phosphate (R00575, EC 6.3.5.5). Catalysed by carbamoyl-phosphate synthase large subunit: carB (NI40_003295).
  Ammonia <=> Carbamoyl phosphate. ATP + Ammonia + HCO3- <=> ADP + Carbamoyl phosphate + H2O (R00150, EC 2.7.2.2). Catalysed by carbamate kinase: NI40_002555, NI40_017140.
  L-Glutamate <=> Ammonia. L-Glutamate + NADP+ + H2O <=> 2-Oxoglutarate + Ammonia + NADPH + H+ (R00248, EC 1.4.1.4). Catalysed by glutamate dehydrogenase (NADP+): NI40_009065.
  L-Glutamine => Ammonia. L-Glutamine + H2O <=> L-Glutamate + Ammonia (R00256, EC 6.3.5.5). Catalysed by carbamoyl-phosphate synthase large subunit: carB.
  Urea => Ammonia + HCO3-. Urea + 2 H2O <=> HCO3- + 2 Ammonia (R13420, EC 3.5.1.5). Catalysed by urease subunit alpha: ureC (NI40_019040); urease subunit beta: ureB (NI40_019035); urease subunit gamma: ureA (NI40_019030).
  2-Oxoglutarate => L-Glutamate. L-Alanine + 2-Oxoglutarate <=> Pyruvate + L-Glutamate (R00258, EC 2.6.1.2). Catalysed by alanine-synthesizing transaminase: NI40_015595.
  2-Oxoglutarate => L-Glutamate. L-Aspartate + 2-Oxoglutarate <=> Oxaloacetate + L-Glutamate (R00355, EC 2.6.1.1). Catalysed by aspartate aminotransferase: NI40_007210.

Modules complete in this genome:
  Ornithine biosynthesis, glutamate => ornithine (M00028)
